# De Novo Triacylglycerol Biosynthesis TG(22:1(13Z)/20:0/20:3(8Z,11Z,14Z)) (PW144233)

Organism: Mus musculus
Category: Metabolic
Propagated by homology from PW037755

## Summary
A triglyceride (TG, triacylglycerol, TAG, or triacylglyceride) is an ester derived from glycerol and three fatty acids. Triglycerides are the main constituents of body fat in humans and other animals, as well as vegetable fat. They are also present in the blood to enable the bidirectional transference of adipose fat and blood glucose from the liver, and are a major component of human skin oils. (Wikipedia) De novo biosynthesis of triglycerides is also known as the phosphatidic acid pathway, and it is mainly associated with the liver and adipose tissue. All membrane-localized enzymes are coloured dark green in the image. First, dihydroxyacetone phosphate (or glycerone phosphate) from glycolysis is used by the cytosolic enzyme glycerol-3-phosphate dehydrogenase [NAD(+)] to synthesize sn-glycerol 3-phosphate. Second, the mitochondrial outer membrane enzyme glycerol-3-phosphate acyltransferase esterifies an acyl-group to the sn-1 position of sn-glycerol 3-phosphate to form 1-acyl-sn-glycerol 3-phosphate (lysophosphatidic acid or LPA). The next three steps are localized to the endoplasmic reticulum membrane. The enzyme 1-acyl-sn-glycerol-3-phosphate acyltransferase converts LPA into phosphatidic acid (1,2-diacyl-sn-glycerol 3-phosphate) by esterifying an acyl-group to the sn-2 position of the glycerol backbone. Next, magnesium-dependent phosphatidate phosphatase catalyzes the conversion of phosphatidic acid into diacylglycerol. Last, the enzyme diacylglycerol O-acyltransferase synthesizes triacylglycerol from diacylglycerol and a fatty acyl-CoA.

## Proteins
Glycerol-3-phosphate dehydrogenase [NAD(+)], cytoplasmic (Gpd1, P13707); Glycerol-3-phosphate dehydrogenase [NAD(+)], cytoplasmic (Gpd1, Q5DTS5); Glycerol-3-phosphate acyltransferase; 1-acyl-sn-glycerol-3-phosphate acyltransferase

## Genes in the diagram
Gpam, Agpat1, Lpin1, Dgat1

## Metabolites
Coenzyme A; DG(22:1(13Z)/20:0/0:0); Dihomo-γ-Linolenoyl-CoA; Dihydroxyacetone phosphate; Eicosanoyl-CoA; Erucoyl-CoA; Glycerol 3-phosphate; Hydrogen Ion; LysoPA(22:1(13Z)/0:0); NAD; NADH; PA(22:1(13Z)/20:0); Phosphate; TG(22:1(13Z)/20:0/20:3(8Z,11Z,14Z)); Water

## Reactions among these elements
1. Dihydroxyacetone phosphate + NADH => Glycerol 3-phosphate + NAD; catalyst: Glycerol-3-phosphate dehydrogenase [NAD(+)], cytoplasmic (Gpd1)
2. Erucoyl-CoA + Glycerol 3-phosphate => Coenzyme A + LysoPA(22:1(13Z)/0:0); catalyst: Glycerol-3-phosphate acyltransferase (Gpam)
3. LysoPA(22:1(13Z)/0:0) + Eicosanoyl-CoA => Coenzyme A + PA(22:1(13Z)/20:0); catalyst: 1-Acyl-sn-glycerol-3-phosphate acyltransferase
4. PA(22:1(13Z)/20:0) + Water => DG(22:1(13Z)/20:0/0:0) + Phosphate; catalyst: Phosphatidate phosphatase
5. DG(22:1(13Z)/20:0/0:0) + Dihomo-γ-Linolenoyl-CoA => TG(22:1(13Z)/20:0/20:3(8Z,11Z,14Z)) + Coenzyme A; catalyst: Diacylglycerol O-acyltransferase